One subsystem of Path2Models BMID000000142300, a genome-scale metabolic model of Chlamydia trachomatis A/7249: 13 reactions and 15 genes.
The model assigns no subsystems; reactions are grouped by the KEGG pathway of their KEGG reaction, so a group may be only a fragment of its pathway. Arrows are two-way because the pipeline did not curate directions.

1. UDP-N-acetylmuramoyl-L-alanyl-D-glutamyl-meso-2,6-diaminoheptanedioate:D-alanyl-D-alanine ligase(ADP-forming), EC 6.3.2.10, 6.3.2.15
   H(+) + UDP-N-acetylmuramoyl-L-alanyl-D-glutamyl-6-carboxy-L-lysyl-D-alanyl-D-alanine + ADP + phosphate <=> UDP-N-acetylmuramoyl-L-alanyl-D-gamma-glutamyl-meso-2,6-diaminoheptanedioate(4-) + ATP + D-alanyl-D-alanine  (intracellular)
   Genes: A7249_00816 or MetaCyc_GJU4_805_MONOMER
   KEGG R04617

2. UDP-N-acetylmuramoyl-L-alanyl-D-glutamyl-L-lysine:alanyl-D-alanine ligase (ADP-forming), EC 6.3.2.10
   H(+) + ADP + UDP-N-acetyl-alpha-D-muramoyl-L-alanyl-gamma-D-glutamyl-L-lysyl-D-alanyl-D-alanine + phosphate <=> ATP + D-alanyl-D-alanine + UDP-N-acetylmuramoyl-L-alanyl-D-gamma-glutamyl-L-lysine(3-)  (intracellular)
   Genes: A7249_00816
   KEGG R04573

3. D-alanine:D-alanine ligase (ADP-forming), EC 6.3.2.4
   H(+) + D-alanyl-D-alanine + ADP + phosphate <=> 2 D-alanine zwitterion + ATP  (intracellular)
   Genes: MetaCyc_GJU4_811_MONOMER
   KEGG R01150

4. UDP-N-acetylmuramoyl-L-alanyl-D-glutamate:(L)-meso-2,6-diaminoheptanedioate gamma-ligase (ADP-forming), EC 6.3.2.13
   H(+) + UDP-N-acetylmuramoyl-L-alanyl-D-gamma-glutamyl-meso-2,6-diaminoheptanedioate(4-) + ADP + phosphate <=> ATP + meso-2,6-diaminopimelic acid dizwitterion + UDP-N-acetylmuramoyl-L-alanyl-D-glutamate(4-)  (intracellular)
   Genes: A7249_00285 or MetaCyc_GJU4_283_MONOMER
   KEGG R02788

5. UDP-N-acetylmuramoyl-L-alanine:D-glutamate ligase(ADP-forming), EC 6.3.2.9
   H(+) + ADP + phosphate + UDP-N-acetylmuramoyl-L-alanyl-D-glutamate(4-) <=> UDP-N-acetylmuramoyl-L-alaninate(3-) + ATP + D-glutamate  (intracellular)
   Genes: A7249_00818 or MetaCyc_GJU4_807_MONOMER
   KEGG R02783

6. UDP-N-acetylmuramate:L-alanine ligase (ADP-forming), EC 6.3.2.8
   H(+) + UDP-N-acetylmuramoyl-L-alaninate(3-) + ADP + phosphate <=> ATP + L-alanine zwitterion + UDP-N-acetyl-alpha-D-muramate  (intracellular)
   Genes: MetaCyc_GJU4_811_MONOMER
   KEGG R03193

7. UDP-N-acetylmuramate:NADP+ oxidoreductase, EC 1.1.1.158
   H(+) + NADH(2-) + UDP-N-acetyl-3-O-(1-carboxylatovinyl)-alpha-D-glucosamine <=> UDP-N-acetyl-alpha-D-muramate + NAD(+)  (intracellular)
   Genes: A7249_00894
   KEGG R03191

8. UDP-N-acetylmuramate:NADP+ oxidoreductase, EC 1.1.1.158
   H(+) + UDP-N-acetyl-3-O-(1-carboxylatovinyl)-alpha-D-glucosamine + NADPH <=> NADP(+) + UDP-N-acetyl-alpha-D-muramate  (intracellular)
   Genes: A7249_00894 or MetaCyc_GJU4_885_MONOMER
   KEGG R03192

9. UDP-N-acetyl-D-glucosamine:N-acetyl-alpha-D-muramyl(oyl-L-Ala-gamma-D-Glu-L-Lys-D-Ala-D-Ala)-diphosphoundecaprenol 4-beta-N-acetylglucosaminlytransferase, EC 2.4.1.227
   H(+) + undecaprenyldiphosphonato-N-acetyl-(N-acetylglucosaminyl)muramoyl-L-alanyl-gamma-D-glutamyl-L-lysyl-D-alanyl-D-alanine + UDP <=> undecaprenyldiphosphonato-N-acetylmuramoyl-L-alanyl-D-gamma-glutamyl-L-lysyl-D-alanyl-D-alanine + UDP-N-acetyl-alpha-D-glucosamine(2-)  (intracellular)
   Genes: A7249_00821 or MetaCyc_GJU4_810_MONOMER
   KEGG R05662, R06173

10. UDPMurAc(oyl-L-Ala-D-gamma-Glu-L-Lys-D-Ala-D-Ala):undecaprenyl-phosphate phospho-N-acetylmuramoyl-pentapeptide-transferase, EC 2.7.8.13
   undecaprenyldiphosphonato-N-acetylmuramoyl-L-alanyl-D-gamma-glutamyl-L-lysyl-D-alanyl-D-alanine + UMP(2-) <=> UDP-N-acetyl-alpha-D-muramoyl-L-alanyl-gamma-D-glutamyl-L-lysyl-D-alanyl-D-alanine + ditrans,octacis-undecaprenyl phosphate  (intracellular)
   Genes: A7249_00817
   KEGG R05629

11. UDP-N-acetylmuramoyl-L-alanyl-gamma-D-glutamyl-meso-2,6-diaminopimeloyl-D-alanyl-D-alanine:undecaprenyl-phosphate phospho-N-acetylmuramoyl-pentapeptide-transferase, EC 2.7.8.13
   UDP-N-acetylmuramoyl-L-alanyl-D-glutamyl-6-carboxy-L-lysyl-D-alanyl-D-alanine + ditrans,octacis-undecaprenyl phosphate <=> N-acetylmuramoyl-L-alanyl-D-glutamyl-meso-2,6-diaminopimelyl-D-alanyl-D-alanine-diphosphoundecaprenol + UMP(2-)  (intracellular)
   Genes: A7249_00817 or MetaCyc_GJU4_806_MONOMER
   KEGG R05630

12. UDP-N-acetyl-D-glucosamine:undecaprenyl-diphospho-N-acetylmuramoyl-L-alanyl-gamma-D-glutamyl-meso-2,6-diaminopimeloyl-D-alanyl-D-alanine 4-beta-N-acetylglucosaminlytransferase, EC 2.4.1.227
   H(+) + N-acetylmuramoyl-L-alanyl-D-glutamyl-meso-2,6-diaminopimelyl-D-alanyl-D-alanine-diphosphoundecaprenyl-N-acetylglucosamine + UDP <=> N-acetylmuramoyl-L-alanyl-D-glutamyl-meso-2,6-diaminopimelyl-D-alanyl-D-alanine-diphosphoundecaprenol + UDP-N-acetyl-alpha-D-glucosamine(2-)  (intracellular)
   Genes: A7249_00821 or MetaCyc_GJU4_810_MONOMER
   KEGG R05032, R06174

13. Phosphoenolpyruvate:UDP-N-acetyl-D-glucosamine 1-carboxyvinyl-transferase, EC 2.5.1.7
   UDP-N-acetyl-alpha-D-glucosamine(2-) + phosphoenolpyruvate <=> UDP-N-acetyl-3-O-(1-carboxylatovinyl)-alpha-D-glucosamine + phosphate  (intracellular)
   Genes: A7249_00487 or MetaCyc_GJU4_482_MONOMER
   KEGG R00660

Genes: A7249_00816, MetaCyc_GJU4_805_MONOMER, A7249_00285, MetaCyc_GJU4_283_MONOMER, A7249_00487, MetaCyc_GJU4_482_MONOMER, A7249_00894, MetaCyc_GJU4_885_MONOMER, A7249_00821, MetaCyc_GJU4_810_MONOMER, A7249_00817, A7249_00818, MetaCyc_GJU4_807_MONOMER, MetaCyc_GJU4_806_MONOMER, MetaCyc_GJU4_811_MONOMER

Subsystem: Peptidoglycan biosynthesis